A KEGG organism pathway
Organism: Methanothermobacter sp. CaT2 (Prokaryotes > Archaea > Methanobacteriota > Methanothermobacter)
The steps and any description are KEGG's general ones. This genome's genes are matched to them by orthology.

Genes
- MTCT_0709: acetyl-CoA C-acetyltransferase [K00626; EC 2.3.1.9]
- MTCT_0751: UDP-N-acetylglucosamine 2-epimerase [K01791; EC 5.1.3.14]
- MTCT_1427: glutamine synthetase [K01915; EC 6.3.1.2]
- MTCT_0750: UDP-N-acetyl-D-mannosaminuronic acid dehydrogenase [K02472; EC 1.1.1.336]
- MTCT_0664: triphosphoribosyl-dephospho-CoA synthase [K05966; EC 2.4.2.52]
- MTCT_1555: archaeal flagellar protein FlaI [K07332]

Name of this pathway: Two-component system - Methanothermobacter sp. CaT2
KEGG pathway metc02020
Class: Environmental Information Processing > Signal transduction
